AGORA2 Mycobacterium abscessus 5S 0921: Vitamin B6 metabolism
Organism: Mycobacterium abscessus 5S 0921
8 reactions and 13 genes.
Reactions are grouped by the subsystem they have in other AGORA2 strains.

- D-Erythrose 4-phosphate + H2O + NAD+ ⇌ 4-Phospho-D-erythronate + 2 H+ + NADH in the cytoplasm. Erythrose 4-phosphate dehydrogenase (EC 1.2.1.72), encoded by 1001732.3.2348.peg.
- 4-Phospho-D-erythronate + NAD+ ⇌ H+ + NADH + 2-Oxo-3-hydroxy-4-phosphobutanoate in the cytoplasm. Erythronate 4-phosphate (4per) dehydrogenase (EC 1.1.1.290), encoded by 1001732.3.3394_4.peg or 1001732.3.4592_4.peg or 1001732.3.4631_4.peg.
- L-glutamate + 2-Oxo-3-hydroxy-4-phosphobutanoate ⇌ 2-Oxoglutarate + O-Phospho-4-hydroxy-L-threonine in the cytoplasm. O-Phospho-4-hydroxy-L-threonine:2-oxoglutarate aminotransferase (EC 2.6.1.52), encoded by 1001732.3.2803.peg.
- H2O + O-Phospho-4-hydroxy-L-threonine → 4-Hydroxy-L-threonine + phosphate in the cytoplasm. 4-Hydroxy-L-threonine synthase (EC 4.2.3.1), encoded by HK06_RS20100.
- O2 + Pyridoxine 5-phosphate → Hydrogen peroxide + Pyridoxal 5-phosphate in the cytoplasm. Pyridoxine 5-Phosphate Oxidase (EC 1.4.3.5), encoded by 1001732.3.2798.peg or 1001732.3.3983.peg.
- NAD+ + Pyridoxine 5-phosphate → H+ + NADH + Pyridoxal 5-phosphate in the cytoplasm. pyridoxine 5-phosphate oxidase (anaerboic (EC 1.4.3.5), no gene assigned.
- Glyceraldehyde 3-phosphate + L-glutamine + D-ribulose 5-phosphate(2-) → L-glutamate + 3 H2O + H+ + phosphate + Pyridoxal 5-phosphate in the cytoplasm. Pyridoxine biosynthesis glutamine amidotransferase (EC 2.4.2.-), encoded by HK06_RS13405 or HK06_RS13395.
- H2O + O2 + Pyridoxamine 5-phosphate → Hydrogen peroxide + Ammonium + Pyridoxal 5-phosphate in the cytoplasm. Pyridoxamine 5-Phosphate Oxidase (EC 1.4.3.5), encoded by HK06_RS11675 or HK06_RS04985 or HK06_RS05985.

Genes: HK06_RS20100, 1001732.3.2348.peg, 1001732.3.2803.peg, 1001732.3.2798.peg, 1001732.3.3983.peg, 1001732.3.3394_4.peg, 1001732.3.4592_4.peg, 1001732.3.4631_4.peg, HK06_RS13405, HK06_RS13395, HK06_RS11675, HK06_RS04985, HK06_RS05985